AGORA2 Escherichia coli KTE128: Vitamin B6 metabolism
Organism: Escherichia coli KTE128
15 reactions and 19 genes.

1. Erythrose 4-phosphate dehydrogenase, EC 1.2.1.72
   D-Erythrose 4-phosphate + H2O + NAD+ <-> 4-Phospho-D-erythronate + 2 H+ + NADH  (cytosol)
   Genes: 1169383.3.1640.peg

2. Erythronate 4-phosphate (4per) dehydrogenase, EC 1.1.1.290
   4-Phospho-D-erythronate + NAD+ <-> H+ + NADH + 2-Oxo-3-hydroxy-4-phosphobutanoate  (cytosol)
   Genes: 1169383.3.2556_3.peg

3. O-Phospho-4-hydroxy-L-threonine:2-oxoglutarate aminotransferase, EC 2.6.1.52
   L-glutamate + 2-Oxo-3-hydroxy-4-phosphobutanoate <-> 2-Oxoglutarate + O-Phospho-4-hydroxy-L-threonine  (cytosol)
   Genes: 1169383.3.1090.peg

4. 4-Hydroxy-L-threonine synthase, EC 4.2.3.1
   H2O + O-Phospho-4-hydroxy-L-threonine -> 4-Hydroxy-L-threonine + phosphate  (cytosol)
   Genes: WP_000781055.1 or WIQ_RS23385

5. NAD-dependent threonine 4-phosphate dehydrogenase, EC 1.1.1.262
   NAD+ + O-Phospho-4-hydroxy-L-threonine <-> 2-Amino-3-oxo-4-phosphonooxybutyrate + H+ + NADH  (cytosol)
   Genes: 1169383.3.97_6.peg

6. 4-hydroxythreonine-4-phosphate dehydrogenase, EC 1.1.1.262
   2-Amino-3-oxo-4-phosphonooxybutyrate + H+ -> 3-Amino-2-oxopropyl phosphate + CO2  (cytosol)
   Genes: WIQ_RS23105 or WP_000241280.1

7. pyridoxine 5-phosphate synthase, EC 2.6.99.2
   3-Amino-2-oxopropyl phosphate + 1-deoxy-D-xylulose 5-phosphate -> 2 H2O + H+ + Pyridoxine 5-phosphate + phosphate  (cytosol)
   Genes: 1169383.3.2781.peg

8. Pyridoxine 5-Phosphate Oxidase, EC 1.4.3.5
   O2 + Pyridoxine 5-phosphate -> Hydrogen peroxide + Pyridoxal 5-phosphate  (cytosol)
   Genes: 1169383.3.1837.peg

9. Pyridoxal 5-Phosphate Phosphatase, EC 3.1.3.74
   H2O + Pyridoxal 5-phosphate -> phosphate + Pyridoxal  (cytosol)
   Genes: 1169383.3.938_16.peg

10. Pyridoxal Kinase, EC 2.7.1.35
   ATP + Pyridoxal -> ADP + H+ + Pyridoxal 5-phosphate  (cytosol)
   Genes: 1169383.3.1835_11.peg or 1169383.3.2635_11.peg

11. pyridoxine 5-phosphate oxidase (anaerboic, EC 1.4.3.5
   NAD+ + Pyridoxine 5-phosphate -> H+ + NADH + Pyridoxal 5-phosphate  (cytosol)

12. 4-(phosphonooxy)threonine:NAD oxidoreductase
   NAD+ + O-Phospho-4-hydroxy-L-threonine <-> 3-Amino-2-oxopropyl phosphate + CO2 + NADH  (cytosol)
   Genes: WP_000241280.1 or WIQ_RS23105

13. Pyridoxamine Kinase, EC 2.7.1.35
   ATP + Pyridoxamine -> ADP + H+ + Pyridoxamine 5-phosphate  (cytosol)
   Genes: (WP_001302086.1 or WIQ_RS10940 or WIQ_RS14845) or (WIQ_RS23390 or WP_000241652.1)

14. Pyridoxamine 5-Phosphate Oxidase, EC 1.4.3.5
   H2O + O2 + Pyridoxamine 5-phosphate -> Hydrogen peroxide + Ammonium + Pyridoxal 5-phosphate  (cytosol)
   Genes: WIQ_RS14835

15. Pyridoxine Kinase, EC 2.7.1.35
   ATP + Pyridoxine -> ADP + H+ + Pyridoxine 5-phosphate  (cytosol)
   Genes: (WP_001302086.1 or WIQ_RS10940 or WIQ_RS14845) or (WP_000241652.1 or WIQ_RS23390)

Genes: WP_000781055.1, WIQ_RS23385, WIQ_RS23105, WP_000241280.1, 1169383.3.1640.peg, 1169383.3.1090.peg, 1169383.3.1837.peg, 1169383.3.2781.peg, 1169383.3.2556_3.peg, 1169383.3.97_6.peg, WIQ_RS14835, WP_001302086.1, WIQ_RS10940, WIQ_RS14845, WIQ_RS23390, WP_000241652.1, 1169383.3.1835_11.peg, 1169383.3.2635_11.peg, 1169383.3.938_16.peg